Lysine biosynthesis - Francisella tularensis subsp. holarctica 425
KEGG pathway ftz00300
Organism: Francisella tularensis subsp. holarctica 425 (Prokaryotes > Bacteria > other Gammaproteobacteria > Francisella)
Projected from a reference pathway through KEGG orthologs, so not all of it need apply to this organism.
Class: Metabolism > Amino acid metabolism

[Reactions]
  L-Aspartate => 4-Phospho-L-aspartate. ATP + L-Aspartate <=> ADP + 4-Phospho-L-aspartate (R00480, EC 2.7.2.4). Catalysed by bifunctional aspartokinase / homoserine dehydrogenase 1: CH68_530.
  4-Phospho-L-aspartate => L-Aspartate 4-semialdehyde. L-Aspartate 4-semialdehyde + Orthophosphate + NADP+ <=> 4-Phospho-L-aspartate + NADPH + H+ (R02291, EC 1.2.1.11). Catalysed by aspartate-semialdehyde dehydrogenase: asd (CH68_529).
  meso-2,6-Diaminoheptanedioate => L-Lysine. meso-2,6-Diaminoheptanedioate <=> L-Lysine + CO2 (R00451, EC 4.1.1.20). Catalysed by diaminopimelate decarboxylase: CH68_1989, lysA (CH68_287).
  meso-2,6-Diaminoheptanedioate => UDP-N-acetylmuramoyl-L-alanyl-gamma-D-glutamyl-meso-2,6-diaminopimelate. ATP + UDP-N-acetylmuramoyl-L-alanyl-D-glutamate + meso-2,6-Diaminoheptanedioate <=> ADP + Orthophosphate + UDP-N-acetylmuramoyl-L-alanyl-gamma-D-glutamyl-meso-2,6-diaminopimelate (R02788, EC 6.3.2.13). Catalysed by UDP-N-acetylmuramoyl-L-alanyl-D-glutamate--2,6-diaminopimelate ligase: murE (CH68_525).
  UDP-N-acetylmuramoyl-L-alanyl-gamma-D-glutamyl-meso-2,6-diaminopimelate => UDP-N-acetylmuramoyl-L-alanyl-D-glutamyl-6-carboxy-L-lysyl-D-alanyl-D-alanine. ATP + UDP-N-acetylmuramoyl-L-alanyl-gamma-D-glutamyl-meso-2,6-diaminopimelate + D-Alanyl-D-alanine <=> ADP + Orthophosphate + UDP-N-acetylmuramoyl-L-alanyl-D-glutamyl-6-carboxy-L-lysyl-D-alanyl-D-alanine (R04617, EC 6.3.2.10). Catalysed by UDP-N-acetylmuramoyl-tripeptide--D-alanyl-D-alanine ligase: murF (CH68_527).
  L-Homoserine <=> L-Aspartate 4-semialdehyde. L-Homoserine + NAD+ <=> L-Aspartate 4-semialdehyde + NADH + H+ (R01773, EC 1.1.1.3). Catalysed by bifunctional aspartokinase / homoserine dehydrogenase 1: CH68_530.
  L-Homoserine <=> L-Aspartate 4-semialdehyde. L-Homoserine + NADP+ <=> L-Aspartate 4-semialdehyde + NADPH + H+ (R01775, EC 1.1.1.3). Catalysed by bifunctional aspartokinase / homoserine dehydrogenase 1: CH68_530.
